# De Novo Triacylglycerol Biosynthesis TG(10:0/i-15:0/21:0) (PW160554)

Organism: Bos taurus
Category: Metabolic
Propagated by homology from PW033057

## Description
A triglyceride (TG, triacylglycerol, TAG, or triacylglyceride) is an ester derived from glycerol and three fatty acids. Triglycerides are the main constituents of body fat in humans and other animals, as well as vegetable fat. They are also present in the blood to enable the bidirectional transference of adipose fat and blood glucose from the liver, and are a major component of human skin oils. (Wikipedia) De novo biosynthesis of triglycerides is also known as the phosphatidic acid pathway, and it is mainly associated with the liver and adipose tissue. All membrane-localized enzymes are coloured dark green in the image. First, dihydroxyacetone phosphate (or glycerone phosphate) from glycolysis is used by the cytosolic enzyme glycerol-3-phosphate dehydrogenase [NAD(+)] to synthesize sn-glycerol 3-phosphate. Second, the mitochondrial outer membrane enzyme glycerol-3-phosphate acyltransferase esterifies an acyl-group to the sn-1 position of sn-glycerol 3-phosphate to form 1-acyl-sn-glycerol 3-phosphate (lysophosphatidic acid or LPA). The next three steps are localized to the endoplasmic reticulum membrane. The enzyme 1-acyl-sn-glycerol-3-phosphate acyltransferase converts LPA into phosphatidic acid (1,2-diacyl-sn-glycerol 3-phosphate) by esterifying an acyl-group to the sn-2 position of the glycerol backbone. Next, magnesium-dependent phosphatidate phosphatase catalyzes the conversion of phosphatidic acid into diacylglycerol. Last, the enzyme diacylglycerol O-acyltransferase synthesizes triacylglycerol from diacylglycerol and a fatty acyl-CoA.

## Proteins
Glycerol-3-phosphate dehydrogenase [NAD(+)], cytoplasmic (GPD1, Q5EA88)

## Metabolites
Coenzyme A; Decanoyl-CoA; DG(10:0/i-15:0/0:0); Dihydroxyacetone phosphate; Glycerol 3-phosphate; Heneicosanoyl-CoA; Hydrogen Ion; Isopentadecanoyl-CoA; LysoPA(10:0/0:0); NAD; NADH; PA(10:0/i-15:0); Phosphate; TG(10:0/i-15:0/21:0); Water

## Reactions among these elements
1. Dihydroxyacetone phosphate + NADH => Glycerol 3-phosphate + NAD; enzyme: Glycerol-3-phosphate dehydrogenase [NAD(+)], cytoplasmic (GPD1)
2. Decanoyl-CoA + Glycerol 3-phosphate => Coenzyme A + LysoPA(10:0/0:0); enzyme: Glycerol-3-phosphate acyltransferase (GNPAT), glycerol-3-phosphate acyltransferase
3. LysoPA(10:0/0:0) + Isopentadecanoyl-CoA => Coenzyme A + PA(10:0/i-15:0); enzyme: 1-Acyl-sn-glycerol-3-phosphate acyltransferase (AGPAT1)
4. PA(10:0/i-15:0) + Water => DG(10:0/i-15:0/0:0) + Phosphate; enzyme: Phosphatidate phosphatase
5. DG(10:0/i-15:0/0:0) + Heneicosanoyl-CoA => TG(10:0/i-15:0/21:0) + Coenzyme A; enzyme: Diacylglycerol O-acyltransferase